Histidine metabolism in Lactiplantibacillus plantarum
Subsystem of Lactobacillus plantarum strain RI-113 (Tjmoutinho/Lactobacillus), a genome-scale metabolic model of Lactiplantibacillus plantarum. It holds 15 reactions and 16 genes.
The model file names no subsystems; reactions are grouped by the subsystem or pathway that their identifiers have in BiGG, VMH, KEGG or MetaCyc, so a group may be only a fragment of its pathway.

1. 5-Amino-2-oxopentanoate:2-oxoglutarate aminotransferase, EC 2.6.1.9
   2-Oxoglutarate + L-histidinol-phosphate ⇌ L-Glutamate + imidazole acetol-phosphate  (cytosol)
   Genes: 1590_._384_._peg_._496

2. N-Formimino-L-glutamate formiminohydrolase, EC 3.5.3.8
   L-Glutamate + Formamide → H2O + N-Formimino-L-glutamate  (cytosol)
   Genes: 1590_._384_._peg_._370

3. 5-Formiminotetrahydrofolate:L-glutamate N-formiminotransferase, EC 2.1.2.5
   L-Glutamate + 5-Formiminotetrahydrofolate ⇌ Tetrahydrofolate + N-Formimino-L-glutamate  (cytosol)
   Genes: 1590_._384_._peg_._1240

4. 1-(5-phospho-D-ribosyl)-ATP:diphosphate phospho-alpha-D-ribosyl-transferase, EC 2.4.2.17
   ATP + PRPP → PPi + H+ + Phosphoribosyl-ATP  (cytosol)
   Genes: 1590_._384_._peg_._487

5. Phosphoribosyl-ATP pyrophosphohydrolase, EC 3.6.1.31
   H2O + Phosphoribosyl-ATP → PPi + 2 H+ + Phosphoribosyl-AMP  (cytosol)
   Genes: 1590_._384_._peg_._494 and 1590_._384_._peg_._495

6. 1-(5-phospho-D-ribosyl)-AMP 1,6-hydrolase, EC 3.5.4.19
   H2O + Phosphoribosyl-AMP ⇌ phosphoribosylformiminoaicar-phosphate  (cytosol)
   Genes: 1590_._384_._peg_._494 and 1590_._384_._peg_._495

7. N-(5'-Phospho-D-ribosylformimino)-5-amino-1- (5''-phospho-D-ribosyl)-4-imidazolecarboxamide ketol-isomerase, EC 5.3.1.16
   H+ + phosphoribosylformiminoaicar-phosphate ⇌ phosphoribulosylformimino-AICAR-phosphate  (cytosol)
   Genes: 1590_._384_._peg_._492

8. Imidazole-glycerol-3-phosphate synthase, EC 2.4.2.-, 4.1.3.-, 4.3.2.10
   L-Glutamine + phosphoribulosylformimino-AICAR-phosphate → L-Glutamate + 2 H+ + D-erythro-imidazol-glycerol-phosphate + AICAR  (cytosol)
   Genes: 1590_._384_._peg_._493

9. D-erythro-1-(Imidazol-4-yl)glycerol 3-phosphate hydro-lyase, EC 4.2.1.19
   D-erythro-imidazol-glycerol-phosphate → H2O + imidazole acetol-phosphate  (cytosol)
   Genes: 1590_._384_._peg_._490 or 1590_._384_._peg_._2475

10. L-Histidinol-phosphate phosphohydrolase, EC 3.1.3.15
   H2O + L-histidinol-phosphate → Phosphate + L-Histidinol  (cytosol)
   Genes: 1590_._384_._peg_._486

11. L-Histidinol:NAD+ oxidoreductase, EC 1.1.1.23
   NAD + L-Histidinol ⇌ NADH + H+ + L-Histidinal  (cytosol)
   Genes: 1590_._384_._peg_._489 or 1590_._384_._peg_._489

12. L-Histidinal:NAD+ oxidoreductase, EC 1.1.1.23
   H2O + NAD + L-Histidinal → NADH + 2 H+ + L-Histidine  (cytosol)
   Genes: 1590_._384_._peg_._489 or 1590_._384_._peg_._489

13. beta-Alanyl-N(pai)-methyl-L-histidine hydrolase, EC 3.4.13.20, 3.4.13.5
   H2O + Anserine ⇌ beta-Alanine + 1-Methylhistidine  (cytosol)
   Genes: 1590_._384_._peg_._677

14. N-Formyl-L-aspartate amidohydrolase, EC 3.5.1.15, 3.5.1.8
   H2O + N-Formyl-L-aspartate ⇌ L-Aspartate + Formate  (cytosol)
   Genes: 1590_._384_._peg_._3259 or 1590_._384_._peg_._451

15. Imidazole acetaldehyde:NAD+ oxidoreductase, EC 1.2.1.3
   H2O + NAD + Imidazole acetaldehyde → NADH + 2 H+ + 4-Imidazoleacetate  (cytosol)
   Genes: 1590_._384_._peg_._2649